Pathway: Carbapenem biosynthesis - Rhodococcus sp. RCBS9
KEGG pathway rhrc00332
Organism: Rhodococcus sp. RCBS9 (Prokaryotes > Bacteria > Actinomycetota > Rhodococcus)
The steps and any description are KEGG's general ones. This genome's genes are matched to them by orthology.
Only part of this genome's gene assignments is listed here.
Class: Metabolism > Biosynthesis of other secondary metabolites

[Reactions]
* L-Glutamate => L-Glutamyl 5-phosphate. ATP + L-Glutamate <=> ADP + L-Glutamyl 5-phosphate (R00239, EC 2.7.2.11). Catalysed by glutamate 5-kinase: proB (P0M12_00900).
